Aminobenzoate degradation in Gardnerella sp. KA00735
Subsystem of 1973156.3 (emmamglass/bacterialvaginosis_interactions), a genome-scale metabolic model of Gardnerella sp. KA00735. It holds 3 reactions and 3 genes.
The model file names no subsystems; reactions are grouped by the subsystem or pathway that their identifiers have in BiGG, VMH, KEGG or MetaCyc, so a group may be only a fragment of its pathway.
The model names genes by KEGG entries, such as vei:Veis_0353. These are probably homologs, not this organism's own genes.

- Nitrobenzol + NADPH + H+ <=> Nitrosobenzene + H2O + NADP in the cytosol. nitrosobenzene:NADP+ oxidoreductase (EC 1.7.1.-), encoded by ag:AAK26512.
- NADPH + H+ + Nitrosobenzene <=> N-Hydroxyarylamine + NADP in the cytosol. hydroxylaminobenzene:NADP+ oxidoreductase (EC 1.7.1.-), encoded by ag:AAK26512.
- Benzamide + H2O => Benzoate + NH3 in the cytosol. Acylamide aminohydrolase (EC 3.5.1.4), encoded by vei:Veis_0353 or lagg:B0E33_10030.

Genes: ag:AAK26512, vei:Veis_0353, lagg:B0E33_10030